2702.456 (emmamglass/bacterialvaginosis_interactions): D-Glutamine and D-glutamate metabolism
Organism: Gardnerella vaginalis
3 reactions and 5 genes.
The model file names no subsystems; reactions are grouped by the subsystem or pathway that their identifiers have in BiGG, VMH, KEGG or MetaCyc, so a group may be only a fragment of its pathway.
Gene identifiers with a prefix, such as ndk:I601_2734, appear to be sequence matches in KEGG and can belong to other species.

- L-Alanine + UDP-MurNAc + ATP → UDP-N-acetylmuramoyl-L-alanine + ADP + Phosphate + H+ in the cytosol. UDP-N-acetylmuramate:L-alanine ligase (ADP-forming) (EC 6.3.2.8), encoded by ndk:I601_2734 or gvg:HMPREF0421_20475.
- D-Glutamate + UDP-N-acetylmuramoyl-L-alanine + ATP → UDP-N-acetylmuramoyl-L-alanyl-D-glutamate + ADP + Phosphate + H+ in the cytosol. UDP-N-acetylmuramoyl-L-alanine:D-glutamate ligase(ADP-forming) (EC 6.3.2.9), encoded by jli:EXU32_08840 or gvg:HMPREF0421_20472.
- L-Glutamate ⇌ D-Glutamate in the cytosol. Glutamate Racemase (EC 5.1.1.3), encoded by gva:HMPREF0424_0440.

Genes: ndk:I601_2734, gvg:HMPREF0421_20475, jli:EXU32_08840, gvg:HMPREF0421_20472, gva:HMPREF0424_0440